Pathway: Starch and sucrose metabolism - Xylella fastidiosa M23
KEGG pathway xfn00500
Organism: Xylella fastidiosa M23 (Prokaryotes > Bacteria > other Gammaproteobacteria > Xylella)
Genes are placed on KEGG's reference pathway by orthology. The organism may not use every step.
Class: Metabolism > Carbohydrate metabolism

[Reactions]
- D-Glucose 1-phosphate => UDP-glucose. UTP + D-Glucose 1-phosphate <=> Diphosphate + UDP-glucose (R00289, EC 2.7.7.9). Catalysed by UTP--glucose-1-phosphate uridylyltransferase: XfasM23_1534.
- D-Glucose 1-phosphate <=> D-Glucose 6-phosphate (R08639, EC 5.4.2.2). Catalysed by phosphomannomutase / phosphoglucomutase: XfasM23_0113, XfasM23_0200.
- D-Glucose => D-Glucose 6-phosphate. ATP + D-Glucose <=> ADP + D-Glucose 6-phosphate (R00299, EC 2.7.1.2). Catalysed by glucokinase: XfasM23_0337, XfasM23_0714.
- D-Glucose 6-phosphate <=> D-Fructose 6-phosphate (R00771, EC 5.3.1.9). Catalysed by glucose-6-phosphate isomerase: XfasM23_0176.
- Cellulose => Cellobiose. Cellulose + H2O <=> Cellulose + Cellobiose (R02886, EC 3.2.1.91). Catalysed by cellulose 1,4-beta-cellobiosidase: XfasM23_0553.
- Cellobiose => D-Glucose. Cellobiose + H2O <=> 2 D-Glucose (R00306, EC 3.2.1.21). Catalysed by beta-glucosidase: XfasM23_1732, XfasM23_1929.
- Cellulose => Cellodextrin. Cellulose + H2O <=> Cellulose + Cellodextrin (R11307, EC 3.2.1.4). Catalysed by endoglucanase: XfasM23_1953, XfasM23_2164.
- Cellodextrin => Cellobiose + D-Glucose. Cellodextrin + (n-2) H2O <=> (n-2) D-Glucose + Cellobiose (R02887, EC 3.2.1.21). Catalysed by beta-glucosidase: XfasM23_1732, XfasM23_1929.
- Cellodextrin <=> Cellobiose (R11308, EC 3.2.1.4, 3.2.1.91). Catalysed by endoglucanase: XfasM23_1953, XfasM23_2164; cellulose 1,4-beta-cellobiosidase: XfasM23_0553.
- D-Fructose => D-Fructose 6-phosphate. ATP + D-Fructose <=> ADP + D-Fructose 6-phosphate (R00760, EC 2.7.1.4). Catalysed by fructokinase: XfasM23_1240.
- beta-D-Glucoside => D-Glucose. beta-D-Glucoside + H2O <=> D-Glucose + ROH (R03527, EC 3.2.1.21). Catalysed by beta-glucosidase: XfasM23_1732, XfasM23_1929.
